iMF721 4 April 2014 (combogenomics/PhTAC125_metabolic_reconstruction): Glutathione metabolism
Organism: an organism or community that the file does not name
10 reactions and 18 genes.
The model file names no subsystems; reactions are grouped by the subsystem or pathway that their identifiers have in BiGG, VMH, KEGG or MetaCyc, so a group may be only a fragment of its pathway.

- H2O + R-S-Cysteinylglycine ⇌ Glycine + R-S-Alanine in the cytosol. 4-amino-2-methyl-5-phosphomethylpyrimidine synthetase (EC 3.4.11.1, 3.4.11.2, 3.4.11.23), encoded by PSHAa2388.
- ATP + Glycine + gamma-Glutamylcysteine → ADP + Phosphate + GSH + H+ in the cytosol. gamma-L-Glutamyl-L-cysteine:glycine ligase (ADP-forming) (EC 6.3.2.3), encoded by PSHAa2599.
- ATP + GSH + Spermidine → ADP + Phosphate + H+ + Glutathionylspermidine in the cytosol. gamma-L-Glutamyl-L-cysteinyl-glycine:spermidine ligase (ADP-forming) (EC 6.3.1.9), encoded by PSHAa2455.
- H2O + Glutathionylspermidine ⇌ GSH + Spermidine in the cytosol. gamma-L-Glutamyl-L-cysteinyl-glycine:spermidine amidase (EC 3.5.1.78), encoded by PSHAa2455.
- H2O2 + 2 GSH ⇌ 2 H2O + Oxidized glutathione in the cytosol. Glutathione:hydrogen-peroxide oxidoreductase (EC 1.11.1.9), encoded by (PSHAa1253) or (PSHAa2487).
- NADPH + H+ + Oxidized glutathione → NADP + 2 GSH in the cytosol. glutathione:NADP+ oxidoreductase (EC 1.8.1.7), encoded by PSHAa0360.
- H2O + GSH ⇌ L-Glutamate + Cys-Gly in the cytosol. glutathione hydralase (periplasmic) (EC 2.3.2.2), encoded by PSHAa1566.
- ATP + L-Glutamate + L-Cysteine → ADP + Phosphate + H+ + gamma-Glutamylcysteine in the cytosol. L-Glutamate:L-cysteine gamma-ligase (ADP-forming) (EC 6.3.2.2), encoded by (PSHAb0107) or (PSHAa0937).
- H2O + Cys-Gly ⇌ Glycine + L-Cysteine in the cytosol. membrane alanyl aminopeptidase (EC 3.4.11.2), encoded by (PSHAa0608) or (PSHAb0302) or (PSHAa1143 and PSHAa1484) or (PSHAa2037 and PSHAa2423) or (PSHAa1676) or (PSHAa2492).
- S-Adenosylmethioninamine + Cadaverine ⇌ H+ + 5-Methylthioadenosine + Aminopropylcadaverine in the cytosol. S-adenosylmethioninamine:cadaverine 3-aminopropyltransferase (EC 2.5.1.16), encoded by PSHAa2847.